Pathway: Glycine, serine and threonine metabolism - Halomonas sp. H10-59
KEGG pathway hahq00260
Organism: Halomonas sp. H10-59 (Prokaryotes > Bacteria > other Gammaproteobacteria > Oceanospirillales)
Genes are placed on KEGG's reference pathway by orthology. The organism may not use every step.
Only part of this genome's gene assignments is listed here.
Class: Metabolism > Amino acid metabolism

[Glycine cleavage system (module M00621, partly present)]
1) Glycine + Lipoylprotein => [Protein]-S8-aminomethyldihydrolipoyllysine + CO2. Reaction R03425.
2) [Protein]-S8-aminomethyldihydrolipoyllysine + Tetrahydrofolate <=> Dihydrolipoylprotein + 5,10-Methylenetetrahydrofolate + Ammonia (R04125, EC 2.1.2.10). Catalysed by glycine cleavage system T protein (aminomethyltransferase): gcvT (NFG57_09535).
3) Dihydrolipoylprotein => Lipoylprotein. Dihydrolipoylprotein + NAD+ <=> Lipoylprotein + NADH + H+ (R03815, EC 1.8.1.4). Catalysed by dihydrolipoyl dehydrogenase: lpdA (NFG57_14195).
4) From the substrate of step 2: Glycine + Tetrahydrofolate => Ammonia + 5,10-Methylenetetrahydrofolate. Glycine + Tetrahydrofolate + NAD+ <=> 5,10-Methylenetetrahydrofolate + Ammonia + CO2 + NADH + H+ (R01221, EC 1.4.1.27). Catalysed by dihydrolipoyl dehydrogenase: lpdA; glycine cleavage system T protein (aminomethyltransferase): gcvT.

[Further reactions]
N(alpha)-Acetyl-L-2,4-diaminobutyrate => L-2,4-Diaminobutanoate. N(alpha)-Acetyl-L-2,4-diaminobutyrate + H2O <=> L-2,4-Diaminobutanoate + Acetate (R09801, EC 3.5.1.125). Catalysed by N2-acetyl-L-2,4-diaminobutanoate deacetylase: doeB (NFG57_15585).
O-Phospho-L-serine => L-Serine. O-Phospho-L-serine + H2O <=> L-Serine + Orthophosphate (R00582, EC 3.1.3.3). Catalysed by phosphoserine phosphatase: serB (NFG57_04760).
Choline => Betaine aldehyde. Choline + Acceptor <=> Betaine aldehyde + Reduced acceptor (R01025, EC 1.1.99.1). Catalysed by choline dehydrogenase: betA (NFG57_13135).
(2S,3S)-2-Acetamido-3-hydroxy-4-aminobutyrate => 4-Amino-L-allothreonine. (2S,3S)-2-Acetamido-3-hydroxy-4-aminobutyrate + H2O <=> 4-Amino-L-allothreonine + Acetate (R13639, EC 3.5.1.125). Catalysed by N2-acetyl-L-2,4-diaminobutanoate deacetylase: doeB.
